One subsystem of blankName (QuantitativeBiology/ai-hackathon-humangem), a genome-scale metabolic model of Homo sapiens: 4157 reactions and 563 genes (part 15 of 21).

- Na+ [cytosol] + NH4+ [extracellular] <=> Na+ [extracellular] + NH4+ [cytosol]. Sodium/Ammonium Proton Antiporter, encoded by SLC9A3 or SLC9A1 or SLC9A2. PMID 10444453, 12845533, 2536298, 2581505, 7631746, 8199403, 8595899. MetaNetX MNXR101916.
- H+ [extracellular] + NH4+ [cytosol] <=> H+ [cytosol] + NH4+ [extracellular]. Transport of Ammonium ion via Proton Antiport (EC 2.7.4.6), encoded by RHAG or RHBG. PMID 10444453, 11024028, 12920597, 1417776, 14966114, 15284342, 8595899. MetaNetX MNXR101951.
- NH4+ [cytosol] <=> NH4+ [nucleus]. Transport of Ammonium ion, Nuclear, no gene assigned. Rhea 28750, 28747; MetaNetX MNXR101950.
- NH4+ [cytosol] <=> NH4+ [peroxisome]. Transport of Ammonium ion, Peroxisomal (EC 2.7.4.6), no gene assigned. Rhea 28750, 28747; MetaNetX MNXR101950.
- octanoyl-CoA [cytosol] <=> octanoyl-CoA [peroxisome]. Fatty Acid Intracellular Transport, no gene assigned. MetaNetX MNXR102138.
- 4-oxo-13-cis-retinoate [cytosol] <=> 4-oxo-13-cis-retinoate [nucleus]. 4-Oxo-Retinoic Acid Transport, Nuclear, no gene assigned. PMID 1503811. MetaNetX MNXR102214.
- 13-cis-oxo-retinoate [cytosol] <=> 13-cis-oxo-retinoate [nucleus]. 13-Cis-4-Oxo-Retinoic Acid Transport, Nuclear, no gene assigned. PMID 1503811. MetaNetX MNXR102215.
- oxalate [peroxisome] => oxalate [cytosol]. Oxalate Transport Out of Peroxisome (EC 4.1.1.23), no gene assigned. PMID 15240345. MetaNetX MNXR102238.
- phosphatidate-LD-TAG pool [cytosol] <=> phosphatidate-LD-TAG pool [endoplasmic reticulum]. Phosphatidate Scramblase, no gene assigned. PMID 10856717. MetaNetX MNXR102388.
- phosphatidate-LD-TAG pool [cytosol] <=> phosphatidate-LD-TAG pool [Golgi apparatus]. Phosphatidate Scramblase, no gene assigned. PMID 10856717. MetaNetX MNXR102388.
- phosphatidate-LD-TAG pool [cytosol] <=> phosphatidate-LD-TAG pool [nucleus]. Phosphatidate Transport, Nuclear, no gene assigned. MetaNetX MNXR102388.
- ATP [cytosol] + H2O [cytosol] + PC-LD pool [mitochondria] => ADP [cytosol] + H+ [cytosol] + PC-LD pool [cytosol] + Pi [cytosol]. Phosphatidylcholine Flippase (EC 3.6.3.1), encoded by ATP10A. PMID 10856717, 11353404. MetaNetX MNXR102401.
- ATP [cytosol] + H2O [cytosol] + PC-LD pool [cytosol] => ADP [cytosol] + H+ [cytosol] + PC-LD pool [extracellular] + Pi [cytosol]. MAR00476, encoded by ABCB4 or ABCA1. PMID 16858612. MetaNetX MNXR102419.
- PC-LD pool [cytosol] <=> PC-LD pool [Golgi apparatus]. MAR00734, no gene assigned.
- PC-LD pool [cytosol] => PC-LD pool [extracellular]. Transport of Phosphatidylcholine, no gene assigned. MetaNetX MNXR102406. https://books.google.se/books/about/Advanced_Nutrition_and_Human_Metabolism.html?id=6CBrPX8oIX8C Sareen S. Gropper, jack L. Smith, James L. Groff (2009) Wadaworth cengage learning, Advanced nutrition and human metabolism, 5th edition, page 142-148.
- PC-LD pool [cytosol] <=> PC-LD pool [nucleus]. Phosphatidylcholine Scramblase, no gene assigned.
- Pi [endoplasmic reticulum] <=> Pi [cytosol]. Phosphate Transport, Endoplasmic Reticulum, encoded by SLC37A4. PMID 11879177. Rhea 32826, 32823; MetaNetX MNXR102871.
- Pi [cytosol] <=> Pi [peroxisome]. Phosphate Transporter, Peroxisome (EC 2.4.1.198), no gene assigned. Rhea 32826, 32823; MetaNetX MNXR102871.
- 2(S)-pristanal [peroxisome] <=> 2(S)-pristanal [cytosol]. Transport of Pristanal, Peroxisomal, no gene assigned. MetaNetX MNXR103182.
- (2S)-pristanic acid [peroxisome] <=> (2S)-pristanic acid [cytosol]. Transport of Pristanic Acid, Peroxisomal (EC 1.13.11.27), no gene assigned. MetaNetX MNXR103185.
- ATP [cytosol] + H2O [cytosol] + (2S)-pristanic acid [cytosol] => ADP [cytosol] + H+ [cytosol] + Pi [cytosol] + (2S)-pristanic acid [extracellular]. Transport (ATP-Dependent) into Extracellular Space, no gene assigned. PMID 9831619, 5555776, 23104810.
- pyridoxamine-phosphate [cytosol] <=> pyridoxamine-phosphate [mitochondria]. Pyridoxamine 5'-Phosphate Transport via Diffusion, Mitochondrial, no gene assigned. PMID 6263901, 7174673. MetaNetX MNXR103356.
- pyridoxal-phosphate [cytosol] <=> pyridoxal-phosphate [mitochondria]. Pyridoxal 5'-Phosphate Transport via Diffusion, Mitochondrial, no gene assigned. PMID 6263901, 7174673. MetaNetX MNXR103359.
- 13-cis-retinoate [cytosol] <=> 13-cis-retinoate [nucleus]. 13-Cis-Retinoic Acid Transport, Nuclear (EC 2.4.2.2), no gene assigned. PMID 1503811. MetaNetX MNXR103427.
- retinyl-ester [cytosol] => retinyl-ester [extracellular]. Fatty Acid Retinol Efflux, no gene assigned. PMID 1503811. MetaNetX MNXR103996.
- Fatty Acid 9-Cis-Retinol [cytosol] => Fatty Acid 9-Cis-Retinol [extracellular]. Fatty Acid Retinol Efflux (9-Cis), no gene assigned. PMID 1503811. MetaNetX MNXR103997.
- Protein-Linked Serine Or Threonine Residue (O-Glycosylation Site) [Golgi apparatus] <=> Protein-Linked Serine Or Threonine Residue (O-Glycosylation Site) [lysosome]. Ser/Thr Transport (from Golgi to Lysosome), no gene assigned. PMID 10811962, 11161786. MetaNetX MNXR104656.
- 3 H2O [extracellular] + thiamin-PPP [cytosol] => 3 H2O [cytosol] + thiamin-PPP [extracellular]. Thiamine Triphosphate Transport in via Anion Antiport, encoded by SLC19A1. PMID 10542220, 14770311. MetaNetX MNXR104826.
- (5Z,8Z,11Z,14Z,17Z)-eicosapentaenoyl-CoA [cytosol] <=> (5Z,8Z,11Z,14Z,17Z)-eicosapentaenoyl-CoA [peroxisome]. Fatty Acid Intracellular Transport, no gene assigned. MetaNetX MNXR104902.
- 26-hydroxycholesterol [endoplasmic reticulum] <=> 26-hydroxycholesterol [mitochondria]. 27 Hydroxy Cholesterol Transport, no gene assigned. MetaNetX MNXR105232.
- 26-hydroxycholesterol [mitochondria] <=> 26-hydroxycholesterol [cytosol]. Transport of 26-Hydroxycholesterol, Intracellular, no gene assigned.
- 26-hydroxycholesterol [cytosol] => 26-hydroxycholesterol [extracellular]. Transport of 26-Hydroxycholesterol, Extracellular Space, within Lipoproteins, no gene assigned. PMID 10998465.
- 5beta-cholestane-3alpha,7alpha-diol [cytosol] <=> 5beta-cholestane-3alpha,7alpha-diol [endoplasmic reticulum]. Lipid, Flip-Flop Intracellular Transport, no gene assigned. PMID 12840657. MetaNetX MNXR105233.
- 7alpha,12alpha-dihydroxycholest-4-en-3-one [mitochondria] <=> 7alpha,12alpha-dihydroxycholest-4-en-3-one [endoplasmic reticulum]. Lipid, Flip-Flop Intracellular Transport, no gene assigned. PMID 12840657. MetaNetX MNXR105235.
- 7alpha,12alpha-dihydroxycholest-4-en-3-one [endoplasmic reticulum] + ATP [endoplasmic reticulum] + H2O [endoplasmic reticulum] => 7alpha,12alpha-dihydroxycholest-4-en-3-one [cytosol] + ADP [endoplasmic reticulum] + H+ [endoplasmic reticulum] + Pi [endoplasmic reticulum]. MAR01592, no gene assigned. PMID 12543708. MetaNetX MNXR105428.
- 7alpha,12alpha-dihydroxycholest-4-en-3-one [cytosol] <=> 7alpha,12alpha-dihydroxycholest-4-en-3-one [endoplasmic reticulum]. MAR01593, no gene assigned. PMID 12543708. MetaNetX MNXR105235.
- 7alpha,12alpha-dihydroxycholest-4-en-3-one [cytosol] + ATP [cytosol] + H2O [cytosol] => ADP [cytosol] + H+ [cytosol] + Pi [cytosol] + 7alpha,12alpha-dihydroxycholest-4-en-3-one [extracellular]. Transport of 7Alpha, 12Alpha-Dihydroxycholest-4-En-3-One, Active Transport, encoded by ABCB11 or ABCC3 or ABCC11. PMID 19498215.
- cholesterol-ester pool [extracellular] <=> cholesterol-ester pool [cytosol]. Cholesterol Ester Transporter, no gene assigned. PMID 12840657. MetaNetX MNXR105236.
- Cholesterol Ester [extracellular] <=> Cholesterol Ester [cytosol]. Cholesterol Ester Transporter, no gene assigned. PMID 12840657. MetaNetX MNXR105238.
- cholest-5-ene-3beta,7alpha,24(S)-triol [endoplasmic reticulum] <=> cholest-5-ene-3beta,7alpha,24(S)-triol [cytosol]. 24 Trihydroxy Cholesterol Transport (EC 6.2.1.7), no gene assigned. MetaNetX MNXR105239.
- cholest-5-ene-3beta,7alpha,24(S)-triol [cytosol] <=> cholest-5-ene-3beta,7alpha,24(S)-triol [extracellular]. 24 Trihydroxy Cholesterol Transport (EC 6.2.1.7), no gene assigned. MetaNetX MNXR105239.
- cholest-5-ene-3beta,7alpha,25-triol [endoplasmic reticulum] <=> cholest-5-ene-3beta,7alpha,25-triol [cytosol]. 25 Trihydroxy Cholesterol Transport (EC 6.2.1.7), no gene assigned. MetaNetX MNXR105240.
- cholest-5-ene-3beta,7alpha,25-triol [cytosol] <=> cholest-5-ene-3beta,7alpha,25-triol [extracellular]. 25 Trihydroxy Cholesterol Transport (EC 6.2.1.7), no gene assigned. MetaNetX MNXR105240.
- cholest-5-ene-3beta,7alpha,27-triol [endoplasmic reticulum] <=> cholest-5-ene-3beta,7alpha,27-triol [cytosol]. 27 Trihydroxy Cholesterol Transport, no gene assigned. MetaNetX MNXR105241.
- cholest-5-ene-3beta,7alpha,27-triol [cytosol] <=> cholest-5-ene-3beta,7alpha,27-triol [extracellular]. 27 Trihydroxy Cholesterol Transport, no gene assigned. MetaNetX MNXR105241.
- arachidonate [lysosome] => arachidonate [endoplasmic reticulum]. Transport Reaction, no gene assigned. PMID 11023036, 12739169, 12856180, 12883891, 1554704, 18021224, 4553030, 793184, 8725559, 8781017. MetaNetX MNXR95918.
- palmitate [lysosome] => palmitate [endoplasmic reticulum]. Transport Reaction, no gene assigned. PMID 11023036, 12739169, 12856180, 12883891, 1554704, 18021224, 4553030, 793184, 8725559, 8781017.
- stearidonic acid [lysosome] => stearidonic acid [endoplasmic reticulum]. Solute Carrier Family 27 (Fatty Acid Transporter), Member 5 Tcdb:4.C.1.1.5 Tcdb:4.C.1.1.8, encoded by SLC27A5. PMID 11023036, 12739169, 12856180, 12883891, 1554704, 18021224, 4553030, 793184, 8725559, 8781017. MetaNetX MNXR104604.
- linoleate [lysosome] => linoleate [endoplasmic reticulum]. Vesicular Transport, no gene assigned. PMID 11023036, 12739169, 12856180, 12883891, 1554704, 18021224, 4553030, 793184, 8725559, 8781017. MetaNetX MNXR101107.
- lanosterol [endoplasmic reticulum] => lanosterol [peroxisome]. Postulated Transport Reaction, no gene assigned. PMID 11023036, 12739169, 12856180, 12883891, 1554704, 18021224, 4553030, 793184, 8725559, 8781017. MetaNetX MNXR101014.
- choloyl-CoA [endoplasmic reticulum] <=> choloyl-CoA [cytosol]. Postulated Transport Reaction, no gene assigned. PMID 10884298, 6469982. MetaNetX MNXR105412.
- 25(R)DHCA-CoA [endoplasmic reticulum] + ATP [endoplasmic reticulum] + H2O [endoplasmic reticulum] => 25(R)DHCA-CoA [peroxisome] + ADP [endoplasmic reticulum] + H+ [endoplasmic reticulum] + Pi [endoplasmic reticulum]. Postulated Transport Reaction, no gene assigned. PMID 12543708, 17034878. MetaNetX MNXR105423.
- ATP [peroxisome] + H2O [peroxisome] + taurocholate [peroxisome] => ADP [peroxisome] + H+ [peroxisome] + Pi [peroxisome] + taurocholate [extracellular]. Vesicular Transport, no gene assigned. PMID 12663868, 14716480, 15209530, 15297262, 1599411, 17416343, 9068608. Rhea 50053, 50052; MetaNetX MNXR104744.
- 3alpha,7alpha-dihydroxy-5beta-cholest-24-enoyl-CoA [mitochondria] <=> 3alpha,7alpha-dihydroxy-5beta-cholest-24-enoyl-CoA [cytosol]. Postulated Transport Reaction, no gene assigned. PMID 10884298, 6469982.
- ATP [peroxisome] + H2O [peroxisome] + taurochenodeoxycholate [peroxisome] => ADP [peroxisome] + H+ [peroxisome] + Pi [peroxisome] + taurochenodeoxycholate [extracellular]. Vesicular Transport, no gene assigned. PMID 15297262, 17416343. Rhea 50065, 50064; MetaNetX MNXR105431.
- gamma-linolenate [lysosome] => gamma-linolenate [endoplasmic reticulum]. Vesicular Transport (EC 3.1.1.13), no gene assigned. PMID 11023036, 12739169, 12856180, 12883891, 1554704, 18021224, 4553030, 793184, 8725559, 8781017. MetaNetX MNXR101114.
- oleate [lysosome] => oleate [endoplasmic reticulum]. Vesicular Transport (EC 3.1.1.13), no gene assigned. PMID 11023036, 12739169, 12856180, 12883891, 1554704, 18021224, 4553030, 793184, 8725559, 8781017. MetaNetX MNXR99110.
- palmitolate [lysosome] => palmitolate [endoplasmic reticulum]. Vesicular Transport (EC 3.1.1.13), no gene assigned. PMID 11023036, 12739169, 12856180, 12883891, 1554704, 18021224, 4553030, 793184, 8725559, 8781017. MetaNetX MNXR99102.
- linolenate [lysosome] => linolenate [endoplasmic reticulum]. Vesicular Transport, no gene assigned. PMID 11023036, 12739169, 12856180, 12883891, 1554704, 18021224, 4553030, 793184, 8725559, 8781017. MetaNetX MNXR101110.
- dihomo-gamma-linolenate [lysosome] => dihomo-gamma-linolenate [endoplasmic reticulum]. Vesicular Transport, no gene assigned. PMID 11023036, 12739169, 12856180, 12883891, 1554704, 18021224, 4553030, 793184, 8725559, 8781017. MetaNetX MNXR97504.
- formaldehyde [extracellular] <=> formaldehyde [cytosol]. Free Diffusion (EC 4.2.1.1), no gene assigned. PMID 10938543, 11493685, 12713833, 12747791, 14640555, 17259996, 17504134, 17826101, 7011879, 7672338. MetaNetX MNXR99238.
- formaldehyde [cytosol] <=> formaldehyde [mitochondria]. MAR08532, no gene assigned. MetaNetX MNXR99281.
- formaldehyde [cytosol] <=> formaldehyde [peroxisome]. MAR03867, no gene assigned.
- formaldehyde [cytosol] <=> formaldehyde [lysosome]. MAR08531, no gene assigned. MetaNetX MNXR99270.
- Pi [cytosol] => Pi [extracellular]. Facilitated Diffusion (EC 4.2.1.1), encoded by XPR1. PMID 10938543, 11493685, 12713833, 12747791, 14640555, 17259996, 17504134, 17826101, 7011879, 7672338. Rhea 32824, 32823; MetaNetX MNXR102871.
- thioredoxin [cytosol] => thioredoxin [mitochondria]. Active Transport (EC 3.4.19.9), no gene assigned. PMID 12930836, 16288981, 911815. MetaNetX MNXR104924.
- palmitoleoyl-CoA [cytosol] <=> palmitoleoyl-CoA [mitochondria]. Postulated Transport Reaction (EC 2.3.1.86), no gene assigned. MetaNetX MNXR105477.
- GSH [cytosol] => GSH [extracellular]. Utilized Transport (EC 1.8.1.9), no gene assigned. PMID 15845416. MetaNetX MNXR100449.
- ATP [cytosol] + H2O [cytosol] + Gm4-Pool [cytosol] => ADP [cytosol] + H+ [cytosol] + Pi [cytosol] + Gm4-Pool [extracellular]. ATP-Binding Cassette (ABC) Tcdb:3.A.1.211.1 (EC 1.3.1.27), encoded by ABCA1. PMID 16858612. MetaNetX MNXR105497.
- gamma-linolenoyl-CoA [cytosol] <=> gamma-linolenoyl-CoA [endoplasmic reticulum]. Utilized Transport, no gene assigned. PMID 10049700, 10574970, 11389679, 11557028, 11564694, 12824232, 12930836, 14574404, 16288981, 911815. MetaNetX MNXR101111.
- dihomo-gamma-linolenoyl-CoA [cytosol] <=> dihomo-gamma-linolenoyl-CoA [endoplasmic reticulum]. Utilized Transport, no gene assigned. PMID 10049700, 10574970, 11389679, 11557028, 11564694, 12824232, 12930836, 14574404, 16288981, 911815. MetaNetX MNXR106330.
- O-acetylcarnitine [peroxisome] <=> O-acetylcarnitine [cytosol]. Transport of Acetylcarnitine from Peroxisomes to Cytosol, encoded by SLC25A20. PMID 10486279, 11257506. MetaNetX MNXR95412.
- O-acetylcarnitine [cytosol] <=> O-acetylcarnitine [mitochondria]. O-Acetylcarnintine Transport into Mitochondria via Diffusion (EC 3.1.3.2), encoded by SLC25A20. PMID 14598172, 977593. MetaNetX MNXR95412.
- Na+ [cytosol] + O-acetylcarnitine [cytosol] <=> Na+ [extracellular] + O-acetylcarnitine [extracellular]. Transport of O-Acetylcarnitine, encoded by SLC22A5.
- O-acetylcarnitine [extracellular] <=> O-acetylcarnitine [cytosol]. Transport of Acetyl Carnitine, no gene assigned.
- 4,8-dimethylnonanoylcarnitine [peroxisome] <=> 4,8-dimethylnonanoylcarnitine [cytosol]. Transport of Dimethylnonanoylcarnitine from Peroxisomes to Cytosol, encoded by SLC25A20. PMID 11001805, 10486279, 11257506. MetaNetX MNXR96433.
- (4Z,7Z,10Z,13Z,16Z)-docosapentaenoyl-CoA [cytosol] + ATP [cytosol] + H2O [cytosol] => (4Z,7Z,10Z,13Z,16Z)-docosapentaenoyl-CoA [peroxisome] + ADP [cytosol] + H+ [cytosol] + Pi [cytosol]. Transport of Docosapentenoylcoa into Peroxisomes., encoded by ABCD1 and ABCD2. PMID 18854420. MetaNetX MNXR97195.
- ATP [cytosol] + H2O [cytosol] + 13-Docosenoyl Coenzyme A [cytosol] => ADP [cytosol] + H+ [cytosol] + Pi [cytosol] + 13-Docosenoyl Coenzyme A [peroxisome]. Transport of 13-Docosenoylcoa into Peroxisomes, encoded by ABCD1 and ABCD2. PMID 18854420.
- ATP [cytosol] + docosanoyl-CoA [cytosol] + H2O [cytosol] => ADP [cytosol] + docosanoyl-CoA [peroxisome] + H+ [cytosol] + Pi [cytosol]. Transport of Behenoylcoa into Peroxisomes, encoded by ABCD1 and ABCD2. PMID 18854420. MetaNetX MNXR97683.
- (15Z)-tetracosenoyl-CoA [cytosol] + ATP [cytosol] + H2O [cytosol] => (15Z)-tetracosenoyl-CoA [peroxisome] + ADP [cytosol] + H+ [cytosol] + Pi [cytosol]. Transport of Nervonylcoa into Peroxisomes, encoded by ABCD1 and ABCD2. PMID 18854420. MetaNetX MNXR102021.
- ATP [cytosol] + 2 H2O [cytosol] + 3(S)-Phytanoyl Coenzyme A [cytosol] => ADP [cytosol] + CoA [cytosol] + H+ [cytosol] + Pi [cytosol] + Dibenzo[A,L]Pyrene-11,12-Diol [peroxisome]. Transport of Phytanoylcoa from Cytosol to Peroxisomes., encoded by ABCD3. PMID 24333844, 33500543. MetaNetX MNXR104292.
- (6Z,9Z,12Z,15Z)-octadecatetraenoyl-CoA [cytosol] + ATP [cytosol] + H2O [cytosol] => ADP [cytosol] + H+ [cytosol] + Pi [cytosol] + (6Z,9Z,12Z,15Z)-octadecatetraenoyl-CoA [peroxisome]. Transport of Stearidonylcoa into Peroxisomes., encoded by ABCD1. PMID 17039367. MetaNetX MNXR104601.
- H+ [extracellular] + D-alanyl-D-alanine [extracellular] => H+ [cytosol] + D-alanyl-D-alanine [cytosol]. Transport of Alanylalanine by the Apical Pept1 Amino Acid Transporters, encoded by SLC15A1. PMID 7858848, 14965252, 14977407, 10330047. MetaNetX MNXR95676.
- H+ [extracellular] + carnosine [extracellular] => carnosine [cytosol] + H+ [cytosol]. Transport of L-Carnosine by the Apical Pept1 Amino Acid Transporters, encoded by SLC15A1. PMID 7858848, 14965252, 14977407, 10330047. Rhea 64405, 64404; MetaNetX MNXR96451.
- carnosine [extracellular] <=> carnosine [cytosol]. Transport of Carnosine, no gene assigned.
- carnosine [lysosome] => carnosine [cytosol]. Transport of L-Carnosine by Hpt3 Or Hpt4 Peptide Transporter, encoded by SLC15A3 or SLC15A4. PMID 16289537, 12905028, 17681807. MetaNetX MNXR96453.
- Glycyl-Glycine [extracellular] => Glycyl-Glycine [cytosol]. Transport of Glycyl-Glycine by the Apical Pept1 Amino Acid Transporters, encoded by SLC15A1. PMID 7858848, 14965252, 14977407, 10330047. MetaNetX MNXR100346.
- H+ [extracellular] + Glycyl-Phenylalanine [extracellular] => H+ [cytosol] + Glycyl-Phenylalanine [cytosol]. Transport of Glycylphenylalanine by the Apical Pept1 Amino Acid Transporters, encoded by SLC15A1. PMID 7858848, 14965252, 14977407, 10330047. MetaNetX MNXR100358.
- H+ [extracellular] + Glycylsarcosine [extracellular] => H+ [cytosol] + Glycylsarcosine [cytosol]. Transport of Glycylsarcosine by the Apical Pept1 Amino Acid Transporters, encoded by SLC15A1. PMID 7858848, 14965252, 14977407, 10330047. MetaNetX MNXR100362.
- H+ [lysosome] + histidine [lysosome] => H+ [cytosol] + histidine [cytosol]. Transport of L-Histidine by Hpt3 Or Hpt4 Peptide Transporters, encoded by SLC15A3 or SLC15A4. PMID 16289537, 12905028, 17681807. MetaNetX MNXR100645.
- 2 5(S)-HPETE [cytosol] <=> 2 5(S)-HPETE [endoplasmic reticulum]. Transport of 5-HPETE into the Enterocytes, encoded by FABP1. PMID 9555061, 18511927, 9054409, 9082452, 19019918. MetaNetX MNXR100689. https://doi.org/doi:10.7282/T3VX0GPX
- H+ [extracellular] + Leucyl-Glycine [extracellular] => H+ [cytosol] + Leucyl-Glycine [cytosol]. Transport of Leucylglycine by the Apical Pept1 Amino Acid Transporters, encoded by SLC15A1. PMID 7858848, 14965252, 14977407, 10330047. MetaNetX MNXR101043.
- alpha-tocopherol [cytosol] + ATP [cytosol] + H2O [cytosol] => ADP [cytosol] + alpha-tocopherol [extracellular] + H+ [cytosol] + Pi [cytosol]. Efflux of Alpha-Tocopherol into the Lyphatics in Chylomicrons, encoded by ABCA1. PMID 15213020, 17320165. MetaNetX MNXR105204.
- D-3-amino-isobutanoate [cytosol] <=> D-3-amino-isobutanoate [mitochondria]. Transport of 3Aib_D into Mitochondria, no gene assigned. MetaNetX MNXR94852. no transporter could be identified, so diffusion is assumed.
- SAH [mitochondria] <=> SAH [cytosol]. Diffusion of S-Adenosyl-L-Homocysteine, no gene assigned. PMID 8283303. MetaNetX MNXR95626.
- ubiquinone [extracellular] <=> ubiquinone [cytosol]. Transport of Q10, no gene assigned. MetaNetX MNXR97066.
- dATP [cytosol] => dATP [mitochondria]. Transport of dATP into Mitochondria, no gene assigned. PMID 16816105, 17403938. MetaNetX MNXR97176.
- DHAP [mitochondria] => DHAP [cytosol]. Transport of Dihydroxyacetone Phosphate into Cytosol, no gene assigned. MetaNetX MNXR97366.
- DHAP [cytosol] <=> DHAP [peroxisome]. MAR04393, no gene assigned. PMID 17045662. MetaNetX MNXR97366.
- DHAP [extracellular] <=> DHAP [cytosol]. Transport of Dihydroxyacetone Phosphate, no gene assigned.
- H2O + FMN => Pi + riboflavin in the extracellular. Acid Phosphatase (FMN), Extracellular, encoded by ALPI. Rhea 35588, 35587; MetaNetX MNXR95393.
- riboflavin [cytosol] <=> riboflavin [extracellular]. MAR06505, no gene assigned. Rhea 35018, 35015; MetaNetX MNXR104033.
- ATP [cytosol] + H2O [cytosol] + riboflavin [extracellular] => ADP [cytosol] + H+ [cytosol] + Pi [cytosol] + riboflavin [cytosol]. MAR08730, encoded by SLC52A3. Rhea 61353, 61352; MetaNetX MNXR104031.
- ATP [cytosol] + H2O [cytosol] + riboflavin [cytosol] => ADP [cytosol] + H+ [cytosol] + Pi [cytosol] + riboflavin [extracellular]. Secretion of Riboflavin, encoded by SLC52A1 or SLC52A2. PMID 21854757, 20463145, 8504119. Rhea 61353, 61352; MetaNetX MNXR104032. https://doi.org/10.1258/000456306775141713 chapter 12, page 291-292
- H+ [cytosol] + K+ [extracellular] <=> H+ [extracellular] + K+ [cytosol]. K Transport, no gene assigned. MetaNetX MNXR100939.
- NAD+ [cytosol] <=> NAD+ [mitochondria]. Transport of NAD into Mitochondria, no gene assigned. MetaNetX MNXR101900.
- H2O + pantetheine => pantothenate + cysteamine in the extracellular. (R)-Pantetheine Amidohydrolase, no gene assigned. MetaNetX MNXR103049.
- O2 + cysteamine => H+ + hypotaurine in the extracellular. Cysteamine:Oxygen Oxidoreductase, Extracellular, no gene assigned. Rhea 14410, 14409; MetaNetX MNXR96988.
- Na+ [extracellular] + pantothenate [extracellular] => Na+ [cytosol] + pantothenate [cytosol]. MAR04721, encoded by SLC5A6. PMID 10334869, 12603856, 17024033, 9516450. MetaNetX MNXR103054.
- pantothenate [extracellular] <=> pantothenate [cytosol]. Transport of (R)-Pantothenate, no gene assigned. PMID 21749321. MetaNetX MNXR103051.
- ATP [cytosol] + H2O [cytosol] + 2 Na+ [extracellular] + pantothenate [extracellular] => ADP [cytosol] + H+ [cytosol] + 2 Na+ [cytosol] + pantothenate [cytosol] + Pi [cytosol]. MAR08930, encoded by SLC5A6. MetaNetX MNXR103055.
- 2 Na+ [extracellular] + pantothenate [extracellular] => 2 Na+ [cytosol] + pantothenate [cytosol]. MAR09607, encoded by SLC5A6.
- ATP [cytosol] + H2O [cytosol] + Na+ [extracellular] + pantothenate [extracellular] => ADP [cytosol] + H+ [cytosol] + Na+ [cytosol] + pantothenate [cytosol] + Pi [cytosol]. Pantothenate Sodium Symporter Ii, encoded by SLC5A6. PMID 10329687, 10334869, 12646417, 15561972, 9516450. MetaNetX MNXR103055.
- PPi [cytosol] <=> PPi [mitochondria]. Diphopshate Transporter, Mitochondrial, no gene assigned. MetaNetX MNXR103112. added during gap-filling.
- ubiquinol [cytosol] <=> ubiquinol [extracellular]. Transport of Ubiquinol into Lymph, no gene assigned. PMID 17482886. MetaNetX MNXR103390.
- S-Sulfo-L-Cysteine [cytosol] <=> S-Sulfo-L-Cysteine [extracellular]. Secretion of Sulfocysteine into Extracellular Space, no gene assigned. PMID 2621485. MetaNetX MNXR104356.
- ubiquinol [mitochondria] <=> ubiquinol [cytosol]. Transport of Ubiquinol into Cytosol, no gene assigned. MetaNetX MNXR103390.
- ubiquinone [cytosol] <=> ubiquinone [mitochondria]. Transport of Ubiquinone into Mitochondria, no gene assigned. MetaNetX MNXR97066.
- 4-hydroxyphenylpyruvate [extracellular] <=> 4-hydroxyphenylpyruvate [cytosol]. Transport of 3- (4-Hydroxyphenyl)Pyruvate, no gene assigned. MetaNetX MNXR94846.
- 4-hydroxyphenylpyruvate [cytosol] + H+ [cytosol] <=> 4-hydroxyphenylpyruvate [mitochondria] + H+ [mitochondria]. MAR06781, no gene assigned. MetaNetX MNXR94845.
- 3-methyl-2-oxobutyrate [extracellular] <=> 3-methyl-2-oxobutyrate [cytosol]. Transport of 3-Methyl-2-Oxobutanoate, no gene assigned. MetaNetX MNXR94924.
- 3-methyl-2-oxobutyrate [cytosol] <=> 3-methyl-2-oxobutyrate [mitochondria]. MAR03746, no gene assigned.
- 3-methyl-2-oxobutyrate [cytosol] + H+ [cytosol] => 3-methyl-2-oxobutyrate [mitochondria] + H+ [mitochondria]. 3-Methyl-2-Oxobutanoate Mitochondrial Transport via Proton Symport, no gene assigned. PMID 8428987. MetaNetX MNXR94923.
- 2-oxo-3-methylvalerate [extracellular] <=> 2-oxo-3-methylvalerate [cytosol]. Transport of 3-Methyl-2-Oxopentanoate, no gene assigned. MetaNetX MNXR94926.
- 2-oxo-3-methylvalerate [cytosol] + H+ [cytosol] => 2-oxo-3-methylvalerate [mitochondria] + H+ [mitochondria]. MAR08093, no gene assigned. MetaNetX MNXR94927.
- 4-methyl-2-oxopentanoate [extracellular] <=> 4-methyl-2-oxopentanoate [cytosol]. Transport of 4-Methyl-2-Oxopentanoate, no gene assigned. MetaNetX MNXR95035.
- 4-methyl-2-oxopentanoate [cytosol] + H+ [cytosol] => 4-methyl-2-oxopentanoate [mitochondria] + H+ [mitochondria]. MAR08099, no gene assigned. MetaNetX MNXR95034.
- 5-methylthioadenosine [extracellular] <=> 5-methylthioadenosine [cytosol]. Transport of 5-S-Methyl-5-Thioadenosine, no gene assigned. MetaNetX MNXR95087.
- 2 Na+ [extracellular] + 5-oxoproline [extracellular] <=> 5-oxoproline [cytosol] + 2 Na+ [cytosol]. Transport of 5-Oxoprolinate, no gene assigned. MetaNetX MNXR95092.
- SAH [extracellular] <=> SAH [cytosol]. Transport of S-Adenosyl-L-Homocysteine, no gene assigned. MetaNetX MNXR95626.
- AICAR [extracellular] <=> AICAR [cytosol]. Transport of 5-Amino-1- (5-Phospho-D-Ribosyl)Imidazole-4-Carboxamide (EC 1.1.1.44), no gene assigned. MetaNetX MNXR95641.
- anthranilate [extracellular] <=> anthranilate [cytosol]. Transport of Anthranilate, no gene assigned. MetaNetX MNXR95845.
- N-carbamoyl-L-aspartate [extracellular] <=> N-carbamoyl-L-aspartate [cytosol]. Transport of N-Carbamoyl-L-Aspartate, no gene assigned. MetaNetX MNXR96462.
- Na+ [extracellular] + glyceraldehyde [extracellular] <=> glyceraldehyde [cytosol] + Na+ [cytosol]. Transport of Glyceraldehyde, no gene assigned.
- 3-hydroxyanthranilate [extracellular] <=> 3-hydroxyanthranilate [cytosol]. Transport of 3-Hydroxyanthranilate, no gene assigned.
- 2-phospho-D-glycerate [extracellular] <=> 2-phospho-D-glycerate [cytosol]. Transport of 2-Phospho-D-Glycerate, no gene assigned.
- phosphocholine [extracellular] <=> phosphocholine [cytosol]. Transport of Choline Phosphate, no gene assigned.
- phosphocholine [cytosol] <=> phosphocholine [lysosome]. MAR08244, no gene assigned. MetaNetX MNXR96707.
- phosphocholine [cytosol] <=> phosphocholine [Golgi apparatus]. MAR08243, no gene assigned. MetaNetX MNXR96703.
- phosphocholine [cytosol] <=> phosphocholine [nucleus]. Choline Phosphate Intracellular Transport, no gene assigned.
- L-cystathionine [extracellular] <=> L-cystathionine [cytosol]. Transport of Cystine, no gene assigned.
- L-cystathionine [cytosol] <=> L-cystathionine [mitochondria]. MAR03921, no gene assigned.
- dimethylglycine [extracellular] <=> dimethylglycine [cytosol]. Transport of Dimethylglycine, no gene assigned.
- dimethylglycine [cytosol] <=> dimethylglycine [mitochondria]. MAR08438, no gene assigned. MetaNetX MNXR97522.
- fumarate [extracellular] <=> fumarate [cytosol]. Transport of Fumarate, no gene assigned. MetaNetX MNXR99715.
- fumarate [cytosol] + Pi [mitochondria] => fumarate [mitochondria] + Pi [cytosol]. MAR03971, encoded by SLC25A10. MetaNetX MNXR99716.
- sn-glycerol-3-PC [extracellular] <=> sn-glycerol-3-PC [cytosol]. Transport of Glycerophosphocholine, no gene assigned. MetaNetX MNXR99874.
- glucuronate [extracellular] <=> glucuronate [cytosol]. Transport of D-Glucuronate, no gene assigned.
- glucuronate [cytosol] + H+ [cytosol] <=> glucuronate [lysosome] + H+ [lysosome]. MAR08887, encoded by SLC17A5. MetaNetX MNXR100234.
- glucuronate [cytosol] => glucuronate [endoplasmic reticulum]. MAR08886, no gene assigned. MetaNetX MNXR100235.
- xanthine [extracellular] <=> xanthine [cytosol]. Transport of Xanthine, no gene assigned. MetaNetX MNXR105226.
- xanthine [cytosol] <=> xanthine [peroxisome]. MAR04647, no gene assigned.
- xanthosine-5-phosphate [extracellular] <=> xanthosine-5-phosphate [cytosol]. Transport of XMP, no gene assigned.
- xanthosine [extracellular] <=> xanthosine [cytosol]. Transport of Xanthosine, no gene assigned.
- 3-phospho-D-glycerate [extracellular] <=> 3-phospho-D-glycerate [cytosol]. Transport of 3-Phospho-D-Glycerate, no gene assigned.
- 3-phospho-D-glycerate [cytosol] <=> 3-phospho-D-glycerate [mitochondria]. MAR04367, no gene assigned. PMID 4358819. MetaNetX MNXR94974.
- UDP-glucuronate [extracellular] <=> UDP-glucuronate [cytosol]. Transport of UDP-Glucuronate, no gene assigned.
- UDP-glucuronate [cytosol] + UDP-N-acetylglucosamine [cytosol] => 2 H+ [cytosol] + hyaluronan biosynthesis, precursor 1 [extracellular] + 2 UDP [cytosol]. MAR07568 (EC 2.4.1.212), encoded by HAS3 or HAS1 or HAS2. MetaNetX MNXR100558.
- hyaluronan biosynthesis, precursor 1 [extracellular] + UDP-glucuronate [cytosol] + UDP-N-acetylglucosamine [cytosol] => 2 H+ [cytosol] + hyaluronate [extracellular] + 2 UDP [cytosol]. MAR07569 (EC 2.4.1.212), encoded by HAS3 or HAS1 or HAS2. MetaNetX MNXR100559.
- hyaluronate [extracellular] => hyaluronate [lysosome]. MAR07570, no gene assigned. MetaNetX MNXR100564.
- sn-glycerol-3-phosphate [extracellular] <=> sn-glycerol-3-phosphate [cytosol]. Transport of Glycerophosphoric Acid, no gene assigned.
- Pi [mitochondria] + sn-glycerol-3-phosphate [cytosol] => Pi [cytosol] + sn-glycerol-3-phosphate [mitochondria]. MAR06389, encoded by SLC37A1. PMID 12811562. MetaNetX MNXR100321.
- sn-glycerol-3-phosphate [cytosol] => sn-glycerol-3-phosphate [mitochondria]. MAR08891, no gene assigned. MetaNetX MNXR100308.
- sn-glycerol-3-phosphate [cytosol] <=> sn-glycerol-3-phosphate [peroxisome]. MAR05414, no gene assigned. PMID 17045662. MetaNetX MNXR100308.
- Glycerol 2-Phosphate <=> sn-glycerol-3-phosphate in the cytosol. Formation of Glycerol-3-Phosphate (EC 3.1.1.4), no gene assigned. PMID 182119, 3829393.
- nicotinate ribonucleotide [extracellular] <=> nicotinate ribonucleotide [cytosol]. Transport of Nicotinate D-Ribonucleotide, no gene assigned.
- nicotinate ribonucleotide [cytosol] <=> nicotinate ribonucleotide [nucleus]. MAR04275, no gene assigned. MetaNetX MNXR101961.
- orotidine-5-phosphate [extracellular] <=> orotidine-5-phosphate [cytosol]. Transport of Orotidylic Acid, no gene assigned.
- ATP [cytosol] + H2O [cytosol] + heme [cytosol] => ADP [cytosol] + H+ [cytosol] + heme [extracellular] + Pi [cytosol]. Heme Transport by ABCg2, encoded by ABCG2.
- argininosuccinate [cytosol] => argininosuccinate [extracellular]. Transport of L-Arginosuccinic Acid, no gene assigned.
- Na+ [cytosol] + O-propanoylcarnitine [cytosol] => Na+ [extracellular] + O-propanoylcarnitine [extracellular]. Transport of O-Propanoylcarnitine, encoded by SLC22A5.
- O-propanoylcarnitine [cytosol] <=> O-propanoylcarnitine [extracellular]. Transport of O-Propanoylcarnitine, Sodium Symport, no gene assigned.
- azelaic acid [cytosol] <=> azelaic acid [extracellular]. Transport of Azelaic Acid (C08261, Azelate), Extracellular, no gene assigned.
- 3-Methyl-Thio-Propionate [cytosol] => 3-Methyl-Thio-Propionate [extracellular]. Secretion of 3-Methyl-Thio-Propionate (EC 3.1.1.3), no gene assigned. PMID 3899101, 3085650, 1770796, 3689352.
- (9E)-octadecenoylcarnitine [cytosol] + Na+ [cytosol] <=> Na+ [extracellular] + (9E)-octadecenoylcarnitine [extracellular]. Transport of Elaidic Carnitine, Sodium Symport (EC 3.1.1.4), no gene assigned.
- (9E)-octadecenoylcarnitine [cytosol] <=> (9E)-octadecenoylcarnitine [extracellular]. Transport of Elaidic Carnitine by Diffusion, no gene assigned.
- H+ [cytosol] + Phenyllactate [cytosol] <=> H+ [extracellular] + Phenyllactate [extracellular]. Transport of Phenyl Lactate (EC 3.1.1.4), no gene assigned.
- 21-hydroxypregnenolone [cytosol] + ATP [cytosol] + H2O [cytosol] => ADP [cytosol] + H+ [cytosol] + Pi [cytosol] + 21-hydroxypregnenolone [extracellular]. Transport of 21-Hydroxypregnenolone, Active Transport (EC 3.1.1.4), no gene assigned.
- 21-hydroxypregnenolone [cytosol] <=> 21-hydroxypregnenolone [extracellular]. Transport of 21-Hydroxypregnenolone, Diffusion (EC 3.1.1.4), no gene assigned.
- 4-hydroxyphenyllactate [cytosol] + H+ [cytosol] <=> H+ [extracellular] + 4-hydroxyphenyllactate [extracellular]. Transport of 3- (4-Hydroxyphenyl)Lactate (EC 3.1.1.4), no gene assigned.
- 3-(3-Hydroxy-Phenyl)Propionate Hydroxy Derivative Glucuronide [cytosol] <=> 3-(3-Hydroxy-Phenyl)Propionate Hydroxy Derivative Glucuronide [extracellular]. Transport of 3- (3-Hydroxy-Phenyl)Propionate Hydroxy Derivative Glucuronide into Urine (EC 3.1.1.4), no gene assigned. PMID 11375750.
- hydracrylate [cytosol] <=> hydracrylate [extracellular]. Transpot of 3-Hydroxypropionate (EC 3.1.1.4), no gene assigned.
- 3-methoxytyramine [cytosol] <=> 3-methoxytyramine [extracellular]. Transport of 3-Methoxytyramine, Diffusion (EC 3.1.1.4), no gene assigned.
- 3-ureidoisobutyrate [cytosol] <=> 3-ureidoisobutyrate [extracellular]. Transport of 3-Ureidoisobutyrate, Diffusion (EC 3.1.1.4), no gene assigned.
- 4-acetamidobutanoate [extracellular] <=> 4-acetamidobutanoate [cytosol]. Diffusion of 4-Acetamidobutanoate (EC 3.1.1.4), no gene assigned.
- gamma-butyrobetaine [cytosol] + Na+ [cytosol] <=> Na+ [extracellular] + gamma-butyrobetaine [extracellular]. Transport of 4- (Trimethylammonio)Butanoate, Sodium Symport (EC 3.1.1.4), no gene assigned.
- gamma-butyrobetaine [cytosol] + H+ [cytosol] <=> H+ [extracellular] + gamma-butyrobetaine [extracellular]. Transport of 4- (Trimethylammonio)Butanoate, Proton Symport (EC 3.1.1.4), no gene assigned.
- 5,6-Dihydrouracil [cytosol] + Na+ [cytosol] <=> Na+ [extracellular] + 5,6-Dihydrouracil [extracellular]. Transport of 5, 6-Dihydrouracil, Sodium Symport (EC 3.1.1.4), no gene assigned.
- 5,6-Dihydrouracil [cytosol] <=> 5,6-Dihydrouracil [extracellular]. Transport of 5, 6-Dihydrouracil, Diffusion (EC 3.1.1.4), no gene assigned.
- 5(S)-HPETE [cytosol] + ATP [cytosol] + H2O [cytosol] => ADP [cytosol] + H+ [cytosol] + Pi [cytosol] + 5(S)-HPETE [extracellular]. Transport of 5(S)-HPETE, Active Transport (EC 3.1.1.4), no gene assigned. PMID 9831619, 5555776, 23104810.
- 5(S)-HPETE [cytosol] <=> 5(S)-HPETE [extracellular]. Transport of 5(S)-HPETE, Diffusion (EC 3.1.1.4), no gene assigned.
- D-Arabitol [extracellular] <=> D-Arabitol [cytosol]. D-Arabitol Transport via Diffusion (EC 3.1.1.4), no gene assigned.
- H+ [extracellular] + D-Arabitol [extracellular] <=> H+ [cytosol] + D-Arabitol [cytosol]. D-Arabitol Transport in via Proton Symporter (EC 3.1.1.4), no gene assigned. MetaNetX MNXR95189.
- N-acetyl-L-glutamate [cytosol] <=> N-acetyl-L-glutamate [extracellular]. Transport of N-Acetyl-L-Glutamate, Diffusion (EC 3.1.1.4), no gene assigned.
- Acetyl-Glycine [mitochondria] <=> Acetyl-Glycine [cytosol]. Intra-Cellular Transport of Acetyl-Glycine (EC 3.1.1.4), no gene assigned. PMID 24816252.
- Acetyl-Glycine [cytosol] <=> Acetyl-Glycine [extracellular]. Extracellular Transport of Acetyl-Glycine (EC 3.1.1.4), no gene assigned. PMID 24816252.
- Acetyl-L-Lysine [mitochondria] <=> Acetyl-L-Lysine [cytosol]. Intracellular Transport of Acetyl-Lysine (EC 3.1.1.4), no gene assigned.
- Acetyl-L-Lysine [cytosol] <=> Acetyl-L-Lysine [extracellular]. Transport of Acetyl-Lysine, Extracellular (EC 3.1.1.4), no gene assigned.
- N-acetylornithine [cytosol] <=> N-acetylornithine [extracellular]. Diffusion of N(2)-Acetyl-L-Ornithine (EC 3.1.1.4), no gene assigned.
- Acetyl-Threonine [mitochondria] <=> Acetyl-Threonine [cytosol]. Intra-Cellular Transport of Acetyl-Threonine (EC 3.1.1.4), no gene assigned. PMID 24816252.
- Acetyl-Threonine [cytosol] <=> Acetyl-Threonine [extracellular]. Extracellular Transport of Acetyl-Threonine (EC 3.1.1.4), no gene assigned. PMID 24816252.
- Adipic Acid [cytosol] <=> Adipic Acid [extracellular]. Transport of Adipic Acid, Diffusion (EC 3.1.1.4), no gene assigned. PMID 20086080, 16829065, 19801636, 10446294.
- 2-Hydroxyadipic Acid [cytosol] <=> 2-Hydroxyadipic Acid [extracellular]. Secretion of 2-Hydroxyadipic Acid (EC 3.1.1.4), no gene assigned.
- allantoin [cytosol] <=> allantoin [extracellular]. Transport of Allantoin (EC 3.1.1.4), no gene assigned. MetaNetX MNXR95771.
- SAM [cytosol] <=> SAM [extracellular]. Transport of S-Adenosyl-L-Methionine, Paracellular Transport (EC 3.1.1.4), no gene assigned. PMID 15901349.

Subsystem: Transport reactions